# Cardiolipin Biosynthesis CL(i-14:0/i-14:0/18:0/i-22:0) (PW402150)

Organism: Homo sapiens
Category: Metabolic

## Description
Cardiolipin (CL) is an important component of the inner mitochondrial membrane where it constitutes about 20% of the total lipid composition. It is essential for the optimal function of numerous enzymes that are involved in mitochondrial energy metabolism (Wikipedia). Cardiolipin biosynthesis occurs mainly in the mitochondria, but there also exists an alternative synthesis route for CDP-diacylglycerol that takes place in the endoplasmic reticulum. This second route may supplement this pathway. All membrane-localized enzymes are coloured dark green in the image. First, dihydroxyacetone phosphate (or glycerone phosphate) from glycolysis is used by the cytosolic enzyme glycerol-3-phosphate dehydrogenase [NAD(+)] to synthesize sn-glycerol 3-phosphate. Second, the mitochondrial outer membrane enzyme glycerol-3-phosphate acyltransferase esterifies an acyl-group to the sn-1 position of sn-glycerol 3-phosphate to form 1-acyl-sn-glycerol 3-phosphate (lysophosphatidic acid or LPA). Third, the enzyme 1-acyl-sn-glycerol-3-phosphate acyltransferase converts LPA into phosphatidic acid (PA or 1,2-diacyl-sn-glycerol 3-phosphate) by esterifying an acyl-group to the sn-2 position of the glycerol backbone. PA is then transferred to the inner mitochondrial membrane to continue cardiolipin synthesis. Fourth, magnesium-dependent phosphatidate cytidylyltransferase catalyzes the conversion of PA into CDP-diacylglycerol. Fifth, CDP-diacylglycerol--glycerol-3-phosphate 3-phosphatidyltransferase synthesizes phosphatidylglycerophosphate (PGP). Sixth, phosphatidylglycerophosphatase and protein-tyrosine phosphatase dephosphorylates PGP to form phosphatidylglycerol (PG). Last, cardiolipin synthase catalyzes the synthesis of cardiolipin by transferring a phosphatidyl group from a second CDP-diacylglycerol to PG. It requires a divalent metal cation cofactor.

## Reactions among these elements
1. Dihydroxyacetone phosphate + NADH => Glycerol 3-phosphate + NAD; enzyme: Glycerol-3-phosphate dehydrogenase [NAD(+)], cytoplasmic (GPD1)
2. Isotetradecanoyl-CoA + Glycerol 3-phosphate => Coenzyme A + LysoPA(i-14:0/0:0); enzyme: Glycerol-3-phosphate acyltransferase (GPAM)
3. LysoPA(i-14:0/0:0) + Isotetradecanoyl-CoA => PA(i-14:0/i-14:0) + Coenzyme A; enzyme: 1-Acyl-sn-glycerol-3-phosphate acyltransferase epsilon (AGPAT5)
4. Cytidine triphosphate + PA(i-14:0/i-14:0) => Pyrophosphate + CDP-DG(i-14:0/i-14:0); enzyme: Phosphatidate cytidylyltransferase 2 (CDS2)
5. CDP-DG(i-14:0/i-14:0) + Glycerol 3-phosphate => PGP(i-14:0/i-14:0) + Cytidine monophosphate; enzyme: CDP-diacylglycerol--glycerol-3-phosphate 3-phosphatidyltransferase, mitochondrial (PGS1)

## Proteins
Glycerol-3-phosphate dehydrogenase [NAD(+)], cytoplasmic (GPD1, P21695); 1-Acyl-sn-glycerol-3-phosphate acyltransferase epsilon (AGPAT5, Q9NUQ2); Phosphatidate cytidylyltransferase 2 (CDS2, O95674); CDP-diacylglycerol--glycerol-3-phosphate 3-phosphatidyltransferase, mitochondrial (PGS1, Q32NB8); Phosphatidylglycerophosphatase and protein-tyrosine phosphatase 1 (PTPMT1, Q8WUK0); Cardiolipin synthase (CRLS1, Q9UJA2); Glycerol-3-phosphate acyltransferase

## Genes in the diagram
GPAM

## Metabolites
CDP-DG(i-14:0/i-14:0); Coenzyme A; Cytidine monophosphate; Cytidine triphosphate; Dihydroxyacetone phosphate; Glycerol 3-phosphate; Hydrogen Ion; Isotetradecanoyl-CoA; LysoPA(i-14:0/0:0); NAD; NADH; PA(i-14:0/i-14:0); PG(16:0/16:0); PGP(i-14:0/i-14:0); Phosphate; Pyrophosphate; Water

## References
PMID 16678169, PMID 21173190, PMID 22409430, PMID 18238778, PMID 16460752